EaedisUSNM41457 (maureencarey/paradigm): Pentose phosphate pathway
Organism: an organism or community that the file does not name
9 reactions and 7 genes.
The model file names no subsystems; reactions are grouped by the subsystem or pathway that their identifiers have in BiGG, VMH, KEGG or MetaCyc, so a group may be only a fragment of its pathway.

1. Ribose-5-phosphate isomerase, EC 5.3.1.6
   Alpha-D-Ribose 5-phosphate → D-Ribulose 5-phosphate  (cytoplasm)
   Genes: EDEG_02851-t26_1-p1

2. Ribulose 5-phosphate 3-epimerase, EC 5.1.3.1
   D-Ribulose 5-phosphate → D-Xylulose 5-phosphate  (cytoplasm)
   Genes: EDEG_02382-t26_1-p1

3. Transketolase, EC 2.2.1.1
   Alpha-D-Ribose 5-phosphate + D-Xylulose 5-phosphate → Glyceraldehyde 3-phosphate + Sedoheptulose 7-phosphate  (cytoplasm)
   Genes: EDEG_00409-t26_1-p1

4. Phosphofructokinase (s7p), EC 2.7.1.11
   ATP + Sedoheptulose 7-phosphate → ADP + H+ + Sedoheptulose 1,7-bisphosphate  (cytoplasm)
   Genes: (EDEG_01420-t26_1-p1 and EDEG_01420-t26_1-p1) or EDEG_01420-t26_1-p1

5. Transketolase, EC 2.2.1.1
   D-Erythrose 4-phosphate + D-Xylulose 5-phosphate → D-Fructose 6-phosphate + Glyceraldehyde 3-phosphate  (cytoplasm)
   Genes: EDEG_00409-t26_1-p1

6. Glucose 6-phosphate dehydrogenase, EC 1.1.1.363, 1.1.1.49
   D-Glucose 6-phosphate + NADP+ → 6-phospho-D-glucono-1,5-lactone + H+ + NADPH  (cytoplasm)
   Genes: EDEG_02854-t26_1-p1

7. 6-phosphogluconolactonase, EC 3.1.1.31
   6-phospho-D-glucono-1,5-lactone + H2O → 6-Phospho-D-gluconate + H+  (cytoplasm)
   Genes: EDEG_02875-t26_1-p1

8. Phosphogluconate dehydrogenase, EC 1.1.1.44, 1.1.1.351
   6-Phospho-D-gluconate + NADP+ → CO2 + NADPH + D-Ribulose 5-phosphate  (cytoplasm)
   Genes: EDEG_01317-t26_1-p1

9. 6-Phosphogluconolactonase
   3 6-phospho-D-glucono-1,5-lactone + 3 H2O → 3 6-Phospho-D-gluconate + 3 H+  (cytoplasm)